One subsystem of metacyc_16_0_correct_with_REVERSE (sthiele/pyasp), a genome-scale metabolic model of an organism or community that the file does not name: 6 reactions.
The model file names no subsystems; reactions are grouped by the subsystem or pathway that their identifiers have in BiGG, VMH, KEGG or MetaCyc, so a group may be only a fragment of its pathway.

1. CDP-abequose:NADP+ 4-oxidoreductase
   CDP-4-dehydro-3,6-dideoxy-D-glucose: C15H21N3O14P2 + NADPH: C21H26N7O17P3 + H+: H → CDP-abequose: C15H23N3O14P2 + NADP+: C21H25N7O17P3  (CCO-CYTOSOL)

2. rxn02974
   CDP-4-dehydro-3,6-dideoxy-D-glucose: C15H21N3O14P2 + NAD(P)H: + H+: H → CDP-paratose: C15H23N3O14P2 + NAD(P)+:  (CCO-CYTOSOL)

3. CDP-3,6-dideoxy-D-glucose 2-epimerase
   CDP-paratose: C15H23N3O14P2 → CDP-tyvelose: C15H23N3O14P2  (CCO-CYTOSOL)

4. CDP-4-dehydro-3,6-dideoxy-D-glucose 5-epimerase
   CDP-4-dehydro-3,6-dideoxy-D-glucose: C15H21N3O14P2 → CDP-4-dehydro-3,6-dideoxy-D-glucose epimer: C15H21N3O14P2  (CCO-CYTOSOL)

5. CDP-ascarylose:NAD+ 4-oxidoreductase
   CDP-4-dehydro-3,6-dideoxy-D-glucose epimer: C15H21N3O14P2 + NAD(P)H: + H+: H → CDP-ascarylose: C15H23N3O14P2 + NAD(P)+:  (CCO-CYTOSOL)

6. CDPglucose 4,6-hydro-lyase
   CDP-alpha-D-glucose: C15H23N3O16P2 → H2O: H2O + CDP-4-dehydro-6-deoxy-D-glucose: C15H21N3O15P2  (CCO-CYTOSOL)

Subsystem: superpathway of CDP-glucose-derived O-antigen building blocks biosynthesis